Biosynthesis of secondary metabolites - Solimonas sp. K1W22B-7 (part 2 of 2)
KEGG pathway sok01110
Organism: Solimonas sp. K1W22B-7 (Prokaryotes > Bacteria > other Gammaproteobacteria > Solimonas)
Derived from the reference map by orthology, which does not show that the pathway is active here.
Only part of this genome's gene assignments is listed here.

Further reactions
* Acetyl-CoA <=> Malonyl-CoA. ATP + Acetyl-CoA + HCO3- <=> ADP + Orthophosphate + Malonyl-CoA (R00742, EC 6.4.1.2). Catalysed by acetyl-CoA carboxylase, biotin carboxylase subunit: accC (D0B54_14855); acetyl-CoA carboxylase carboxyl transferase subunit beta: D0B54_12520; acetyl-CoA/propionyl-CoA/long-chain acyl-CoA carboxylase, biotin carboxylase, biotin carboxyl carrier protein: D0B54_08380.
* Acetaldehyde <=> Acetate. Acetaldehyde + NAD+ + H2O <=> Acetate + NADH + H+ (R00710, EC 1.2.1.3). Catalysed by aldehyde dehydrogenase (NAD+): D0B54_07305.
* Acetate <=> Acetyl-CoA. ATP + Acetate + CoA <=> AMP + Diphosphate + Acetyl-CoA (R00235, EC 6.2.1.1). Catalysed by acetyl-CoA synthetase: D0B54_07590, acs (D0B54_20600).
* cis-beta-D-Glucosyl-2-hydroxycinnamate <=> cis-2-Hydroxycinnamate. cis-beta-D-Glucosyl-2-hydroxycinnamate + H2O <=> cis-2-Hydroxycinnamate + D-Glucose (R04998, EC 3.2.1.21). Catalysed by beta-glucosidase: D0B54_08620, D0B54_18640, D0B54_23450.
* Malonyl-CoA <=> Dodecanoyl-[acyl-carrier protein]. Malonyl-CoA + Acetyl-CoA <=> Dodecanoyl-[acyl-carrier protein] (R11671). Catalysed by [acyl-carrier-protein] S-malonyltransferase: fabD.
* L-Aspartate <=> Oxaloacetate. L-Aspartate + 2-Oxoglutarate <=> Oxaloacetate + L-Glutamate (R00355, EC 2.6.1.1). Catalysed by aspartate aminotransferase: D0B54_15435.
* Oxaloacetate <=> Phosphoenolpyruvate. ATP + Oxaloacetate <=> ADP + Phosphoenolpyruvate + CO2 (R00341, EC 4.1.1.49). Catalysed by phosphoenolpyruvate carboxykinase (ATP): D0B54_14680.
* Pyruvate <=> Phosphoenolpyruvate. ATP + Pyruvate <=> ADP + Phosphoenolpyruvate (R00200, EC 2.7.1.40). Catalysed by pyruvate kinase: pyk (D0B54_01240).
* Pyruvate <=> Acetyl-CoA. Pyruvate + CoA + NAD+ <=> Acetyl-CoA + CO2 + NADH + H+ (R00209, EC 1.2.1.104). Catalysed by pyruvate dehydrogenase E1 component: aceE (D0B54_23970); dihydrolipoyl dehydrogenase: lpdA; pyruvate dehydrogenase E2 component (dihydrolipoyllysine-residue acetyltransferase): aceF (D0B54_23965).
* Sinapyl alcohol <=> Syringyl lignin (R03919, EC 1.11.1.21). Catalysed by catalase-peroxidase: katG (D0B54_01145).
* Dopamine <=> 3,4-Dihydroxyphenylacetaldehyde. Dopamine + H2O + Oxygen <=> 3,4-Dihydroxyphenylacetaldehyde + Ammonia + Hydrogen peroxide (R04300, EC 1.4.3.4). Catalysed by monoamine oxidase: D0B54_15155.
* L-Tyrosine <=> 3-(4-Hydroxyphenyl)pyruvate. L-Tyrosine + 2-Oxoglutarate <=> 3-(4-Hydroxyphenyl)pyruvate + L-Glutamate (R00734, EC 2.6.1.1). Catalysed by aspartate aminotransferase: D0B54_15435.
* Coniferyl alcohol <=> Guaiacyl lignin (R02596, EC 1.11.1.21). Catalysed by catalase-peroxidase: katG.
* 4-Coumaryl alcohol <=> p-Hydroxyphenyl lignin (R04007, EC 1.11.1.21). Catalysed by catalase-peroxidase: katG.
* Dimethylallyl diphosphate <=> tRNA containing 6-isopentenyladenosine. Dimethylallyl diphosphate + tRNA adenine <=> Diphosphate + tRNA containing 6-isopentenyladenosine (R01122, EC 2.5.1.75). Catalysed by tRNA dimethylallyltransferase: miaA (D0B54_13795).
* 2-Oxoglutarate <=> Succinyl-CoA. 2-Oxoglutarate + CoA + NAD+ <=> Succinyl-CoA + CO2 + NADH + H+ (R08549, EC 1.2.1.105). Catalysed by dihydrolipoyl dehydrogenase: lpdA.
* L-Glutamate <=> N-Acetyl-L-glutamate. Acetyl-CoA + L-Glutamate <=> CoA + N-Acetyl-L-glutamate (R00259, EC 2.3.1.1). Catalysed by glutamate N-acetyltransferase / amino-acid N-acetyltransferase: argJ (D0B54_18945); N-acetylglutamate synthase: D0B54_03725.
* N-Acetyl-L-glutamate <=> N-Acetyl-L-glutamate 5-phosphate. ATP + N-Acetyl-L-glutamate <=> ADP + N-Acetyl-L-glutamate 5-phosphate (R02649, EC 2.7.2.8). Catalysed by acetylglutamate kinase: argB (D0B54_21170).
* Heme O <=> Heme A. Heme O + H2O + 2 Acceptor <=> Heme A + 2 Reduced acceptor (R07412, EC 1.17.99.9). Catalysed by heme a synthase: D0B54_02955.
* 3-Phospho-D-glycerate <=> 3-Phospho-D-glyceroyl phosphate. ATP + 3-Phospho-D-glycerate <=> ADP + 3-Phospho-D-glyceroyl phosphate (R01512, EC 2.7.2.3). Catalysed by phosphoglycerate kinase: D0B54_20675.
* 2-(2'-Methylthio)ethylmalic acid <=> 3-(2'-Methylthio)ethylmalic acid (R08620, EC 4.2.1.170). Catalysed by 3-isopropylmalate/(R)-2-methylmalate dehydratase large subunit: leuC.
* Ammonia <=> L-Glutamine. L-Glutamine + H2O <=> L-Glutamate + Ammonia (R00256, EC 3.5.1.2). Catalysed by glutaminase: glsA (D0B54_09400).
* ATP + Glycerol <=> ADP + sn-Glycerol 3-phosphate (R00847, EC 2.7.1.30). Catalysed by glycerol kinase: glpK (D0B54_00380).
* Links 1-Acylglycerol and Glycerol. 1-Acylglycerol + H2O <=> Glycerol + Fatty acid (R01351, EC 3.1.1.23). Catalysed by acylglycerol lipase: D0B54_21455.
* Links D-Glyceraldehyde and D-Glycerate. D-Glyceraldehyde + NAD+ + H2O <=> D-Glycerate + NADH + H+ (R01752, EC 1.2.1.3). Catalysed by aldehyde dehydrogenase (NAD+): D0B54_07305.
* CDP-diacylglycerol <=> Phosphatidylserine. CDP-diacylglycerol + L-Serine <=> CMP + Phosphatidylserine (R01800, EC 2.7.8.8). Catalysed by CDP-diacylglycerol---serine O-phosphatidyltransferase: pssA (D0B54_14000).
* Phosphatidylserine <=> Phosphatidylethanolamine. Phosphatidylserine <=> Phosphatidylethanolamine + CO2 (R02055, EC 4.1.1.65). Catalysed by phosphatidylserine decarboxylase: psd (D0B54_12645).
* Phosphatidylcholine <=> 1,2-Diacyl-sn-glycerol. Phosphatidylcholine + H2O <=> 1,2-Diacyl-sn-glycerol + Choline phosphate (R01312, EC 3.1.4.3). Catalysed by phospholipase C: D0B54_13615.
* Links Triacylglycerol and 1,2-Diacyl-sn-glycerol. Triacylglycerol + CoA <=> 1,2-Diacyl-sn-glycerol + Acyl-CoA (R02251, EC 2.3.1.20). Catalysed by wax synthase / diacylglycerol O-acyltransferase: D0B54_14610, D0B54_20200.
* Phosphatidylethanolamine <=> 1,2-Diacyl-sn-glycerol. Phosphatidylethanolamine + H2O <=> 1,2-Diacyl-sn-glycerol + Ethanolamine phosphate (R02052, EC 3.1.4.3). Catalysed by phospholipase C: D0B54_13615.
* sn-Glycerol 3-phosphate <=> 1-Acyl-sn-glycerol 3-phosphate. Acyl phosphate + sn-Glycerol 3-phosphate <=> 1-Acyl-sn-glycerol 3-phosphate + Orthophosphate (R12241, EC 2.3.1.275). Catalysed by acyl phosphate:glycerol-3-phosphate acyltransferase: plsY (D0B54_01555).
* 2-Polyprenyl-6-methoxy-1,4-benzoquinone <=> 2-Polyprenyl-3-methyl-6-methoxy-1,4-benzoquinone. 2-Polyprenyl-6-methoxy-1,4-benzoquinone + S-Adenosyl-L-methionine <=> 2-Polyprenyl-3-methyl-6-methoxy-1,4-benzoquinone + S-Adenosyl-L-homocysteine (R08774). Catalysed by demethylmenaquinone methyltransferase / 2-methoxy-6-polyprenyl-1,4-benzoquinol methylase: ubiE.
* D-Glyceraldehyde 3-phosphate <=> Glycerone phosphate (R01015, EC 5.3.1.1). Catalysed by triosephosphate isomerase (TIM): D0B54_11090.
* D-Glyceraldehyde 3-phosphate <=> 3-Phospho-D-glyceroyl phosphate. D-Glyceraldehyde 3-phosphate + Orthophosphate + NAD+ <=> 3-Phospho-D-glyceroyl phosphate + NADH + H+ (R01061, EC 1.2.1.12). Catalysed by glyceraldehyde 3-phosphate dehydrogenase (phosphorylating): gap (D0B54_20680).
* D-Glyceraldehyde 3-phosphate + D-Fructose 6-phosphate <=> D-Erythrose 4-phosphate + D-Xylulose 5-phosphate. D-Fructose 6-phosphate + D-Glyceraldehyde 3-phosphate <=> D-Erythrose 4-phosphate + D-Xylulose 5-phosphate (R01067, EC 2.2.1.1). Catalysed by transketolase: tkt (D0B54_20685).
* D-Glyceraldehyde 3-phosphate + Sedoheptulose 7-phosphate <=> D-Xylulose 5-phosphate + D-Ribose 5-phosphate. Sedoheptulose 7-phosphate + D-Glyceraldehyde 3-phosphate <=> D-Ribose 5-phosphate + D-Xylulose 5-phosphate (R01641, EC 2.2.1.1). Catalysed by transketolase: tkt.
* D-Ribose 5-phosphate <=> D-Ribulose 5-phosphate (R01056, EC 5.3.1.6). Catalysed by ribose 5-phosphate isomerase A: rpiA (D0B54_17225).
* D-Glyceraldehyde 3-phosphate + Sedoheptulose 7-phosphate <=> D-Erythrose 4-phosphate + D-Fructose 6-phosphate. Sedoheptulose 7-phosphate + D-Glyceraldehyde 3-phosphate <=> D-Erythrose 4-phosphate + D-Fructose 6-phosphate (R08575, EC 2.2.1.2). Catalysed by transaldolase: tal (D0B54_08000).
* 2-Oxoadipate <=> Glutaryl-CoA. 2-Oxoadipate + CoA + NAD+ <=> Glutaryl-CoA + CO2 + NADH + H+ (R01933, EC 1.2.1.-). Catalysed by dihydrolipoyl dehydrogenase: lpdA.
* Indole <=> L-Tryptophan. L-Serine + Indole <=> L-Tryptophan + H2O (R00674, EC 4.2.1.20). Catalysed by tryptophan synthase beta chain: trpB.
* S-Adenosyl-L-methionine <=> S-Adenosylmethioninamine. S-Adenosyl-L-methionine + H+ <=> S-Adenosylmethioninamine + CO2 (R00178, EC 4.1.1.50). Catalysed by S-adenosylmethionine decarboxylase: speD (D0B54_05985).
* Urea <=> Urea-1-carboxylate. ATP + Urea + HCO3- <=> ADP + Orthophosphate + Urea-1-carboxylate (R00774, EC 6.3.4.6). Catalysed by urea/guanidine carboxylase: uca (D0B54_13700).
* Urea-1-carboxylate <=> CO2. Urea-1-carboxylate + H2O <=> 2 CO2 + 2 Ammonia (R00005, EC 3.5.1.54). Catalysed by allophanate hydrolase: atzF (D0B54_13695).
* Propanoyl-CoA <=> (S)-Methylmalonyl-CoA. ATP + Propanoyl-CoA + HCO3- <=> ADP + Orthophosphate + (S)-Methylmalonyl-CoA (R01859, EC 6.4.1.3). Catalysed by acetyl-CoA/propionyl-CoA/long-chain acyl-CoA carboxylase, biotin carboxylase, biotin carboxyl carrier protein: D0B54_08380.
* Prephenate <=> 3-(4-Hydroxyphenyl)pyruvate. Prephenate + NAD+ <=> 3-(4-Hydroxyphenyl)pyruvate + CO2 + NADH + H+ (R01728, EC 1.3.1.12). Catalysed by cyclohexadieny/prephenate dehydrogenase: D0B54_12690.
* alpha-D-Glucose 6-phosphate <=> beta-D-Glucose 6-phosphate (R02739, EC 5.1.3.15). Catalysed by glucose-6-phosphate 1-epimerase: D0B54_02995.
* beta-D-Glucose 6-phosphate <=> D-Glucono-1,5-lactone 6-phosphate. beta-D-Glucose 6-phosphate + NADP+ <=> D-Glucono-1,5-lactone 6-phosphate + NADPH + H+ (R02736, EC 1.1.1.363, 1.1.1.49). Catalysed by glucose-6-phosphate 1-dehydrogenase: zwf (D0B54_12160).
* D-Glucono-1,5-lactone 6-phosphate <=> 6-Phospho-D-gluconate. D-Glucono-1,5-lactone 6-phosphate + H2O <=> 6-Phospho-D-gluconate (R02035, EC 3.1.1.31). Catalysed by 6-phosphogluconolactonase: pgl (D0B54_12165).
* beta-D-Glucose 6-phosphate <=> D-Glucono-1,5-lactone 6-phosphate. beta-D-Glucose 6-phosphate + NAD+ <=> D-Glucono-1,5-lactone 6-phosphate + NADH + H+ (R10907, EC 1.1.1.363). Catalysed by glucose-6-phosphate 1-dehydrogenase: zwf.
* D-Glucose 6-phosphate <=> D-Glucose. ATP + D-Glucose <=> ADP + D-Glucose 6-phosphate (R00299, EC 2.7.1.2). Catalysed by glucokinase: glk (D0B54_17420).
* D-Glucono-1,5-lactone <=> D-Gluconic acid. D-Glucono-1,5-lactone + H2O <=> D-Gluconic acid (R01519, EC 3.1.1.17). Catalysed by gluconolactonase: D0B54_07110.
* Succinate <=> Fumarate. Quinone + Succinate <=> Hydroquinone + Fumarate (R02164, EC 1.3.5.1). Catalysed by succinate dehydrogenase iron-sulfur subunit: D0B54_16815; succinate dehydrogenase cytochrome b subunit: sdhC (D0B54_16830); succinate dehydrogenase membrane anchor subunit: sdhD (D0B54_16825).
* Aminofructose 6-phosphate <=> Iminoerythrose 4-phosphate. Aminofructose 6-phosphate + D-Ribose 5-phosphate <=> Iminoerythrose 4-phosphate + Sedoheptulose 7-phosphate (R06590, EC 2.2.1.1). Catalysed by transketolase: tkt.
* IMP <=> 1-(5'-Phosphoribosyl)-5-formamido-4-imidazolecarboxamide. IMP + H2O <=> 1-(5'-Phosphoribosyl)-5-formamido-4-imidazolecarboxamide (R01127, EC 3.5.4.10). Catalysed by phosphoribosylaminoimidazolecarboxamide formyltransferase / IMP cyclohydrolase: purH (D0B54_19595).
* Xanthosine 5'-phosphate <=> Xanthosine. Xanthosine 5'-phosphate + H2O <=> Xanthosine + Orthophosphate (R02719, EC 3.1.3.5). Catalysed by 5'/3'-nucleotidase: surE (D0B54_10040).
* Xanthosine <=> Xanthine. Xanthosine + Orthophosphate <=> Xanthine + alpha-D-Ribose 1-phosphate (R02297, EC 2.4.2.1). Catalysed by purine/pyrimidine-nucleoside phosphorylase: D0B54_23365.
* Sulfate <=> Adenylyl sulfate. ATP + Sulfate <=> Diphosphate + Adenylyl sulfate (R00529, EC 2.7.7.4). Catalysed by sulfate adenylyltransferase: sat (D0B54_22940).
* Butanoyl-CoA <=> Crotonoyl-CoA. Butanoyl-CoA + FAD <=> FADH2 + Crotonoyl-CoA (R01175, EC 1.3.8.7). Catalysed by acyl-CoA dehydrogenase: D0B54_03675, D0B54_04665, D0B54_07340, D0B54_18735.
* beta-D-Glucose <=> beta-D-Glucose 6-phosphate. ATP + beta-D-Glucose <=> ADP + beta-D-Glucose 6-phosphate (R01600, EC 2.7.1.2). Catalysed by glucokinase: glk.
* alpha-D-Glucose <=> alpha-D-Glucose 6-phosphate. ATP + alpha-D-Glucose <=> ADP + alpha-D-Glucose 6-phosphate (R01786, EC 2.7.1.2). Catalysed by glucokinase: glk.
* (S)-3-Hydroxybutanoyl-CoA <=> Acetoacetyl-CoA. (S)-3-Hydroxybutanoyl-CoA + NAD+ <=> Acetoacetyl-CoA + NADH + H+ (R01975, EC 1.1.1.35). Catalysed by 3-hydroxyacyl-CoA dehydrogenase / enoyl-CoA hydratase / 3-hydroxybutyryl-CoA epimerase: D0B54_21700; 3-hydroxyacyl-CoA dehydrogenase / enoyl-CoA hydratase / 3-hydroxybutyryl-CoA epimerase / enoyl-CoA isomerase: fadB (D0B54_10655).
* Prunasin <=> Mandelonitrile. Prunasin + H2O <=> Mandelonitrile + D-Glucose (R02558, EC 3.2.1.21). Catalysed by beta-glucosidase: D0B54_08620, D0B54_18640, D0B54_23450.
* Long-chain alcohol <=> Wax ester. Long-chain acyl-CoA + Long-chain alcohol <=> CoA + Wax ester (R13459, EC 2.3.1.75). Catalysed by wax synthase / diacylglycerol O-acyltransferase: D0B54_14610, D0B54_20200.
* (R,R)-Butane-2,3-diol <=> (R)-Acetoin. (R,R)-Butane-2,3-diol + NAD+ <=> (R)-Acetoin + NADH + H+ (R02946, EC 1.1.1.4). Catalysed by (R,R)-butanediol dehydrogenase / meso-butanediol dehydrogenase / diacetyl reductase: D0B54_07745.
* Prunasin <=> Amygdalin. Prunasin + D-Glucose <=> Amygdalin + H2O (R02985, EC 3.2.1.21). Catalysed by beta-glucosidase: D0B54_08620, D0B54_18640, D0B54_23450.
* (S)-3-Hydroxybutanoyl-CoA <=> Crotonoyl-CoA. (S)-3-Hydroxybutanoyl-CoA <=> Crotonoyl-CoA + H2O (R03026, EC 4.2.1.17). Catalysed by 3-hydroxyacyl-CoA dehydrogenase / enoyl-CoA hydratase / 3-hydroxybutyryl-CoA epimerase: D0B54_21700; 3-hydroxyacyl-CoA dehydrogenase / enoyl-CoA hydratase / 3-hydroxybutyryl-CoA epimerase / enoyl-CoA isomerase: fadB.
* (S)-2-Methylbutanoyl-CoA <=> 2-Methylbut-2-enoyl-CoA. (S)-2-Methylbutanoyl-CoA + Acceptor <=> 2-Methylbut-2-enoyl-CoA + Reduced acceptor (R03172, EC 1.3.8.7). Catalysed by acyl-CoA dehydrogenase: D0B54_03675, D0B54_04665, D0B54_07340, D0B54_18735.
* Links (S)-2-Methylbutanoyl-CoA and CoA. (S)-2-Methylbutanoyl-CoA + Enzyme N6-(dihydrolipoyl)lysine <=> CoA + [Dihydrolipoyllysine-residue (2-methylpropanoyl)transferase] S-(2-methylbutanoyl)dihydrolipoyllysine (R03174, EC 2.3.1.168). Catalysed by 2-oxoisovalerate dehydrogenase E2 component (dihydrolipoyl transacylase): D0B54_07770.
* 5'-Phosphoribosylglycinamide <=> 5'-Phosphoribosyl-N-formylglycinamide. 10-Formyltetrahydrofolate + 5'-Phosphoribosylglycinamide <=> Tetrahydrofolate + 5'-Phosphoribosyl-N-formylglycinamide (R04325, EC 2.1.2.2). Catalysed by phosphoribosylglycinamide formyltransferase 1: D0B54_07970.
* 5-Carboxyamino-1-(5-phospho-D-ribosyl)imidazole <=> 1-(5-Phospho-D-ribosyl)-5-amino-4-imidazolecarboxylate (R07405, EC 5.4.99.18). Catalysed by 5-(carboxyamino)imidazole ribonucleotide mutase: purE (D0B54_00620).
* 1-(5'-Phosphoribosyl)-5-amino-4-imidazolecarboxamide <=> 1-(5'-Phosphoribosyl)-5-formamido-4-imidazolecarboxamide. 10-Formyltetrahydrofolate + 1-(5'-Phosphoribosyl)-5-amino-4-imidazolecarboxamide <=> Tetrahydrofolate + 1-(5'-Phosphoribosyl)-5-formamido-4-imidazolecarboxamide (R04560, EC 2.1.2.3). Catalysed by phosphoribosylaminoimidazolecarboxamide formyltransferase / IMP cyclohydrolase: purH.
* (2S,3S)-3-Hydroxy-2-methylbutanoyl-CoA <=> 2-Methylacetoacetyl-CoA. (2S,3S)-3-Hydroxy-2-methylbutanoyl-CoA + NAD+ <=> 2-Methylacetoacetyl-CoA + NADH + H+ (R04203, EC 1.1.1.35). Catalysed by 3-hydroxyacyl-CoA dehydrogenase / enoyl-CoA hydratase / 3-hydroxybutyryl-CoA epimerase: D0B54_21700; 3-hydroxyacyl-CoA dehydrogenase / enoyl-CoA hydratase / 3-hydroxybutyryl-CoA epimerase / enoyl-CoA isomerase: fadB.
* (2S,3S)-3-Hydroxy-2-methylbutanoyl-CoA <=> 2-Methylbut-2-enoyl-CoA. (2S,3S)-3-Hydroxy-2-methylbutanoyl-CoA <=> 2-Methylbut-2-enoyl-CoA + H2O (R04204, EC 4.2.1.17). Catalysed by 3-hydroxyacyl-CoA dehydrogenase / enoyl-CoA hydratase / 3-hydroxybutyryl-CoA epimerase: D0B54_21700; 3-hydroxyacyl-CoA dehydrogenase / enoyl-CoA hydratase / 3-hydroxybutyryl-CoA epimerase / enoyl-CoA isomerase: fadB.
* 2-Octaprenyl-6-methoxy-1,4-benzoquinone <=> 2-Octaprenyl-3-methyl-6-methoxy-1,4-benzoquinone. 2-Octaprenyl-6-methoxy-1,4-benzoquinone + S-Adenosyl-L-methionine <=> 2-Octaprenyl-3-methyl-6-methoxy-1,4-benzoquinone + S-Adenosyl-L-homocysteine (R04990). Catalysed by demethylmenaquinone methyltransferase / 2-methoxy-6-polyprenyl-1,4-benzoquinol methylase: ubiE.
* 2-Octaprenyl-3-methyl-5-hydroxy-6-methoxy-1,4-benzoquinone <=> Ubiquinone-8. 2-Octaprenyl-3-methyl-5-hydroxy-6-methoxy-1,4-benzoquinone + S-Adenosyl-L-methionine <=> Ubiquinone-8 + S-Adenosyl-L-homocysteine (R05614, EC 2.1.1.64). Catalysed by 2-polyprenyl-6-hydroxyphenyl methylase / 3-demethylubiquinone-9 3-methyltransferase: ubiG.
* meso-2,3-Butanediol <=> (S)-Acetoin. meso-2,3-Butanediol + NAD+ <=> (S)-Acetoin + NADH + H+ (R10504, EC 1.1.1.-). Catalysed by (R,R)-butanediol dehydrogenase / meso-butanediol dehydrogenase / diacetyl reductase: D0B54_07745.
* Very-long-chain acyl-CoA <=> Very-long-chain alpha-carboxyacyl-CoA. ATP + Very-long-chain acyl-CoA + HCO3- <=> ADP + Orthophosphate + Very-long-chain alpha-carboxyacyl-CoA (R13256, EC 6.4.1.-). Catalysed by acetyl-CoA/propionyl-CoA/long-chain acyl-CoA carboxylase, biotin carboxylase, biotin carboxyl carrier protein: D0B54_08380.
* UDP-glucose <=> D-Glucose 1-phosphate. UTP + D-Glucose 1-phosphate <=> Diphosphate + UDP-glucose (R00289, EC 2.7.7.9). Catalysed by UTP--glucose-1-phosphate uridylyltransferase: galU (D0B54_13270).
* UDP-glucose <=> alpha,alpha'-Trehalose 6-phosphate. UDP-glucose + alpha-D-Glucose 6-phosphate <=> UDP + alpha,alpha'-Trehalose 6-phosphate (R02737, EC 2.4.1.15). Catalysed by trehalose 6-phosphate synthase: otsA (D0B54_01095).
* alpha,alpha'-Trehalose 6-phosphate <=> alpha,alpha-Trehalose. alpha,alpha'-Trehalose 6-phosphate + H2O <=> alpha,alpha-Trehalose + Orthophosphate (R02778, EC 3.1.3.12). Catalysed by trehalose 6-phosphate phosphatase: otsB (D0B54_01100).
* Enzyme N6-(dihydrolipoyl)lysine + NAD+ <=> Enzyme N6-(lipoyl)lysine + NADH + H+ (R07618, EC 1.8.1.4). Catalysed by dihydrolipoyl dehydrogenase: lpdA.

Other genes on the map
* plsX (D0B54_10750): phosphate acyltransferase [K03621; EC 2.3.1.274]
* hemJ (D0B54_01465): protoporphyrinogen IX oxidase [K08973; EC 1.3.99.-]
* D0B54_14160: acyltransferase [K12251; EC 3.5.1.53]

Modules complete in this genome
* Valine/isoleucine biosynthesis, pyruvate => valine / 2-oxobutanoate => isoleucine (M00019)
* Shikimate pathway, phosphoenolpyruvate + erythrose-4P => chorismate (M00022)
* Tryptophan biosynthesis, chorismate => tryptophan (M00023)
* Histidine biosynthesis, PRPP => histidine (M00026)
* Glyoxylate cycle (M00012)
* Pantothenate biosynthesis, valine/L-aspartate => pantothenate (M00119)
* Heme biosynthesis, plants and bacteria, glutamate => heme (M00121)
* Leucine biosynthesis, 2-oxoisovalerate => 2-oxoisocaproate (M00432)
